Fructose and mannose metabolism in an organism or community that the file does not name
Subsystem of SRR9222289.asm1 (Gibbons-Lab/2021_microbiome_course_data), a genome-scale metabolic model of an organism or community that the file does not name. It holds 8 reactions and 9 genes.
The model file names no subsystems; reactions are grouped by the subsystem or pathway that their identifiers have in BiGG, VMH, KEGG or MetaCyc, so a group may be only a fragment of its pathway.

1. A6PAG
   ATP + D-Galactose → ADP + D-Galactose 6-phosphate + H+  (cytosol)
   Genes: k141_128_3

2. A6PAG2
   ATP + Beta D-Galactose → ADP + D-Galactose 6-phosphate + H+  (cytosol)
   Genes: k141_128_3

3. CD6P
   CTP + D-Fructose 6-phosphate → CDP + D-Fructose 1,6-bisphosphate + H+  (cytosol)
   Genes: k141_159_53

4. D Fructose 1 phosphate D glyceraldehyde 3 phosphate lyase (FBA2), EC 4.1.2.13
   D-Fructose 1-phosphate ⇌ Dihydroxyacetone phosphate + D-Glyceraldehyde  (cytosol)
   Genes: k141_40_132

5. ID6P
   D-Fructose 6-phosphate + ITP → D-Fructose 1,6-bisphosphate + H+ + IDP  (cytosol)
   Genes: k141_159_53

6. Mannose 1 phosphate guanylyltransferase (MAN1PT), EC 2.7.7.13
   GTP + H+ + D-Mannose 1-phosphate → GDP-D-mannose + Diphosphate  (cytosol)
   Genes: k141_137_117 or k141_172_44 or k141_6_7

7. D sorbitol dehydrogenase  D fructose producing (SBTD_D2), EC 1.1.1.14, 1.1.1.15
   NAD+ + D-Sorbitol → D-Fructose + H+ + NADH  (cytosol)
   Genes: k141_156_21 or k141_40_164 or k141_87_84

8. UTP:D-fructose-6-phosphate 1-phosphotransferase EC:2.7.1.11 (r0191)
   D-Fructose 6-phosphate + UTP → D-Fructose 1,6-bisphosphate + H+ + UDP  (cytosol)
   Genes: k141_159_53

Genes: k141_128_3, k141_159_53, k141_40_132, k141_137_117, k141_172_44, k141_6_7, k141_156_21, k141_40_164, k141_87_84